Bifidobacterium longum longum ATCC 55813 (cgj-tang/MAMBO_MCMC_run): Peptidoglycan Metabolism
Organism: Bifidobacterium longum
4 reactions and 4 genes.
The model file names no subsystems; reactions are grouped by the subsystem or pathway that their identifiers have in BiGG, VMH, KEGG or MetaCyc, so a group may be only a fragment of its pathway.

- ATP + Ammonium + Undecaprenyl-diphospho-N-acetylmuramoyl-(N-acetylglucosamine)-L-alanyl-D-glutamyl-L-lysyl-D-alanyl-D-alanine => ADP + H+ + phosphate + Undecaprenyl-diphospho-N-acetylmuramoyl-(N-acetylglucosamine)-L-alanyl-D-glutaminyl-L-lysyl-D-alanyl-D-alanine in the cytosol. glutamine synthetase (uaaAgld) (EC 6.3.1.2), encoded by 0000000.0.peg.1324 or 0000000.0.peg.151.
- UDP-N-acetylmuramoyl-L-alanyl-gamma-D-glutamyl-L-lysyl-D-alanyl-D-alanine + Undecaprenyl phosphate => Undecaprenyl-diphospho-N-acetylmuramoyl-L-alanyl-gamma-D-glutamyl-L-lysyl-D-alanyl-D-alanine + UMP in the cytosol. phospho-N-acetylmuramoyl-pentapeptide-transferase (gamma-glutamate) (EC 2.7.8.13), encoded by 0000000.0.peg.1344.
- Undecaprenyl-diphospho-N-acetylmuramoyl-L-alanyl-gamma-D-glutamyl-L-lysyl-D-alanyl-D-alanine + UDP-N-acetyl-alpha-D-glucosamine(2-) => H+ + Undecaprenyl-diphospho-N-acetylmuramoyl-(N-acetylglucosamine)-L-alanyl-gamma-D-glutamyl-L-lysyl-D-alanyl-D-alanine + UDP in the cytosol. UDP-N-acetylglucosamine-N-acetylmuramyl-(pentapeptide)pyrophosphoryl-undecaprenol N-acetylglucosamine transferase (EC 2.4.1.227), encoded by 0000000.0.peg.1347.
- ATP + Ammonium + Undecaprenyl-diphospho-N-acetylmuramoyl-(N-acetylglucosamine)-L-alanyl-gamma-D-glutamyl-L-lysyl-D-alanyl-D-alanine => ADP + H+ + phosphate + Undecaprenyl-diphospho-N-acetylmuramoyl-(N-acetylglucosamine)-L-alanyl-D-isoglutaminyl-L-lysyl-D-alanyl-D-alanine in the cytosol. glutamine synthetase (uaaGgla) (EC 6.3.1.2), encoded by 0000000.0.peg.1324 or 0000000.0.peg.151.